Glycerophospholipid metabolism in Ruminococcaceae bacterium D16
Subsystem of 552398.0 (lanl/friendlyNets), a genome-scale metabolic model of Ruminococcaceae bacterium D16. It holds 5 reactions and 2 genes.
The model file names no subsystems; reactions are grouped by the subsystem or pathway that their identifiers have in BiGG, VMH, KEGG or MetaCyc, so a group may be only a fragment of its pathway.

- Glycerophosphocholine + H2O → Choline + H+ + Glycerol-3-phosphate in the cytosol. sn-Glycero-3-phosphocholine glycerophosphohydrolase (EC 3.1.4.2, 3.1.4.46), encoded by EGJ48317.1.
- NADP + Glycerol-3-phosphate ⇌ Glycerone-phosphate + NADPH + H+ in the cytosol. sn-Glycerol-3-phosphate:NADP+ 2-oxidoreductase (EC 1.1.1.94), encoded by EGJ47516.1.
- NAD + Glycerol-3-phosphate ⇌ NADH + H+ + Glycerone-phosphate in the cytosol. sn-Glycerol-3-phosphate:NAD+ 2-oxidoreductase (EC 1.1.1.8, 1.1.1.94), encoded by EGJ47516.1.
- CTP + Glycerol-3-phosphate → PPi + CDPglycerol in the cytosol. CTP:sn-glycerol-3-phosphate cytidylyltransferase (EC 2.7.7.39), no gene assigned.
- H2O + Glycerophosphoethanolamine → Aminoethanol + H+ + Glycerol-3-phosphate in the cytosol. sn-Glycero-3-phosphoethanolamine glycerophosphohydrolase (EC 3.1.4.2, 3.1.4.46), encoded by EGJ48317.1.